One subsystem of Path2Models BMID000000141042, a genome-scale metabolic model of Pseudomonas fluorescens F113: 18 reactions and 17 genes.
The model assigns no subsystems; reactions are grouped by the KEGG pathway of their KEGG reaction, so a group may be only a fragment of its pathway. Arrows are two-way because the pipeline did not curate directions.

reaction | equation | compartment | EC | gene rule | PMID
Pyridoxamine-5'-phosphate:oxygen oxidoreductase (deaminating) | H2O + pyridoxamine 5'-phosphate(1-) + dioxygen <-> NH4(+) + pyridoxal 5'-phosphate + hydrogen peroxide | intracellular | 1.4.3.5 | PSF113_1241 or MetaCyc_GJXA_1258_MONOMER or MetaCyc_GJXA_3789_MONOMER | -
Pyridoxamine:oxygen oxidoreductase (deaminating) | H2O + dioxygen + pyridoxaminium(1+) <-> NH4(+) + hydrogen peroxide + pyridoxal | intracellular | 1.4.3.5 | PSF113_1241 | -
ATP:pyridoxal 5'-phosphotransferase | H(+) + pyridoxal 5'-phosphate + ADP <-> ATP + pyridoxal | intracellular | 2.7.1.35 | PSF113_5860 | -
Pyridoxine:oxygen oxidoreductase (deaminating) | dioxygen + pyridoxine <-> hydrogen peroxide + pyridoxal | intracellular | 1.1.3.12, 1.4.3.5 | PSF113_1241 | -
Pyridoxine:NADP+ 4-oxidoreductase | H(+) + pyridoxal + NADPH <-> pyridoxine + NADP(+) | intracellular | 1.1.1.65 | PSF113_1241 | -
ATP:pyridoxine 5'-phosphotransferase | H(+) + pyridoxine 5'-phosphate(2-) + ADP <-> ATP + pyridoxine | intracellular | 2.7.1.-, 2.7.1.35 | PSF113_5860 | -
pyridoxine-5'-phosphate phosphohydrolase | H2O + pyridoxine 5'-phosphate(2-) <-> pyridoxine + phosphate | intracellular | 3.1.3.74 | PSF113_5860 | -
pyridoxal-5'-phosphate phosphohydrolase | pyridoxal + phosphate <-> pyridoxal 5'-phosphate + H2O | intracellular | 3.1.3.74 | PSF113_5860 | -
Pyridoxine 5-phosphate:oxygen oxidoreductase | dioxygen + pyridoxine 5'-phosphate(2-) <-> pyridoxal 5'-phosphate + hydrogen peroxide | intracellular | 1.4.3.5 | PSF113_1241 or MetaCyc_GJXA_1258_MONOMER or MetaCyc_GJXA_3789_MONOMER | -
ATP:pyridoxal 5'-phosphotransferase | H(+) + pyridoxamine 5'-phosphate(1-) + ADP <-> ATP + pyridoxaminium(1+) | intracellular | 2.7.1.35 | PSF113_5860 | -
pyridoxamine-5'-phosphate phosphohydrolase | H2O + pyridoxamine 5'-phosphate(1-) <-> pyridoxaminium(1+) + phosphate | intracellular | 3.1.3.74 | PSF113_5860 | -
pyridoxine 5'-phosphate synthase | H(+) + 2 H2O + pyridoxine 5'-phosphate(2-) + phosphate <-> 3-ammonio-2-oxopropyl phosphate(1-) + 1-deoxy-D-xylulose 5-phosphate(2-) | intracellular | 2.6.99.2 | PSF113_4714 or MetaCyc_GJXA_4744_MONOMER | -
R07406 | 2 H(+) + (2S)-2-amino-3-oxo-4-(phosphonatooxy)butanoate <-> 3-ammonio-2-oxopropyl phosphate(1-) + CO(2) | intracellular | 1.1.1.262 | - | -
O-Phospho-4-hydroxy-L-threonine phospho-lyase (adding water) | H2O + 4-(phosphonooxy)-L-threonine <-> 4-hydroxy-L-threonine + phosphate | intracellular | 4.2.3.1 | PSF113_1065 or PSF113_4856 or PSF113_5200 | -
NAD-dependent threonine 4-phosphate dehydrogenase | 2 H(+) + NADH(2-) + (2S)-2-amino-3-oxo-4-(phosphonatooxy)butanoate <-> 4-(phosphonooxy)-L-threonine + NAD(+) | intracellular | 1.1.1.262 | PSF113_5356 or MetaCyc_GJXA_5391_MONOMER | -
4-phospho-D-erythronate:NAD+ 2-oxidoreductase | H(+) + NADH(2-) + (R)-3-hydroxy-2-oxo-4-(phosphonatoooxy)butanoate <-> 4-O-phosphonato-D-erythronate(3-) + NAD(+) | intracellular | 1.1.1.290 | PSF113_3995 or MetaCyc_GJXA_4018_MONOMER | -
D-erythrose 4-phosphate:NAD+ oxidoreductase | H2O + D-erythrose 4-phosphate(2-) + NAD(+) <-> 2 H(+) + NADH(2-) + 4-O-phosphonato-D-erythronate(3-) | intracellular | 1.2.1.72 | PSF113_5486 or MetaCyc_GJXA_5523_MONOMER | -
O-Phospho-4-hydroxy-L-threonine:2-oxoglutarate aminotransferase | 2-oxoglutarate + 4-(phosphonooxy)-L-threonine <-> (R)-3-hydroxy-2-oxo-4-(phosphonatoooxy)butanoate + L-glutamate | intracellular | 2.6.1.52 | PSF113_1637 or MetaCyc_GJXA_1653_MONOMER | -

Genes: PSF113_1241, MetaCyc_GJXA_1258_MONOMER, MetaCyc_GJXA_3789_MONOMER, PSF113_5860, PSF113_1065, PSF113_4856, PSF113_5200, PSF113_5356, MetaCyc_GJXA_5391_MONOMER, PSF113_1637, MetaCyc_GJXA_1653_MONOMER, PSF113_3995, MetaCyc_GJXA_4018_MONOMER, PSF113_5486, MetaCyc_GJXA_5523_MONOMER, PSF113_4714, MetaCyc_GJXA_4744_MONOMER

Subsystem: Vitamin B6 metabolism